beta-Alanine metabolism in Pelodictyon luteolum DSM 273
Subsystem of KBase model GCF_000012485.1, a genome-scale metabolic model of Pelodictyon luteolum DSM 273. It holds 3 reactions and 3 genes.
The model file names no subsystems; reactions are grouped by the subsystem or pathway that their identifiers have in BiGG, VMH, KEGG or MetaCyc, so a group may be only a fragment of its pathway.

1. L-aspartate 1-carboxy-lyase (beta-alanine-forming), EC 4.1.1.11, 4.1.1.15
   L-Aspartate + H+ -> CO2 + beta-Alanine  (cytosol)
   Genes: PLUT_RS09140
   KEGG R00489

2. 3-aminopropanal:NAD+ oxidoreductase, EC 1.2.1.-, 1.2.1.19, 1.2.1.3
   NADH + 2 H+ + beta-Alanine <-> H2O + NAD + 3-Aminopropanal  (cytosol)
   Genes: PLUT_RS01555
   KEGG R00904

3. (R)-Pantoate:beta-alanine ligase (AMP-forming), EC 6.3.2.1
   ATP + beta-Alanine + Pantoate -> PPi + AMP + 2 H+ + PAN  (cytosol)
   Genes: PLUT_RS08450
   KEGG R02473